output_orthofinder_from_UTI89 (PaulineGHG/aucomana): adeninyl adenosylcobamide biosynthesis from adenosylcobinamide-GDP
Organism: an organism or community that the file does not name
3 reactions and 4 genes.

- β-nicotinate D-ribonucleotide + adenine -> nicotinate + adenine ribotide phosphate + H+ in the cytosol. CobT, subunit of dimethylbenzimidazole phosphoribosyltransferase, encoded by (LF82_0336) or (LF82_2726).
- adenosylcobinamide-GDP + adenine ribotide phosphate -> Coα-[α-(adenin-9-yl)]-Coβ-adenosylcobamide 5'-phosphate + GMP + H+ in the cytosol. cobalamin 5'-phosphate synthase / cobalamin synthase, encoded by LF82_0335.
- Coα-[α-(adenin-9-yl)]-Coβ-adenosylcobamide 5'-phosphate + H2O -> Coα-[α-(adenin-7-yl)]-Coβ-adenosylcobamide + phosphate in the cytosol. alpha-ribazole-5'-phosphate phosphatase, encoded by LF82_0334.

Genes: LF82_0336, LF82_2726, LF82_0335, LF82_0334